Eubacterium_eligens (ChildrenGutMicrobialGEMs): Porphyrin and chlorophyll metabolism
Organism: Lachnospira eligens
30 reactions.

1. S-Adenosyl-L-methionine:uroporphyrin-III C-methyltransferase (rxn02056), EC 4.99.1.4
   2 H+ + Siroheme ⇌ Sirohydrochlorin + Fe2+  (cyrosol)

2. sirohydrochlorin cobalt-lyase (rxn04045), EC 4.99.1.3
   2 H+ + Sirohydrochlorin + Co2+ ⇌ Cobalt-precorrin 2  (cyrosol)

3. S-Adenosyl-L-methionine:uroporphyrin-III C-methyltransferase (rxn02774), EC 1.3.1.76
   NAD + Precorrin 2 ⇌ H+ + NADH + Sirohydrochlorin  (cyrosol)

4. Fe(II):oxygen oxidoreductase (rxn00056), EC 1.16.3.1
   4 H+ + 4 Fe2+ + O2 → 2 H2O + 4 fe3  (cyrosol)
   Genes: unknown gene

5. Protoporphyrin ferro-lyase (rxn00224), EC 4.99.1.1
   Fe2+ + Protoporphyrin → 2 H+ + Heme  (cyrosol)
   Genes: unknown gene

6. Nicotinate-nucleotide:dimethylbenzimidazole (rxn02897), EC 2.4.2.21
   Dimethylbenzimidazole + Nicotinate ribonucleotide ⇌ H+ + Niacin + alpha-Ribazole 5'-phosphate  (cyrosol)

7. alpha-ribazole 5-phosphate phosphatase (rxn03150), EC 3.1.3.73
   H2O + alpha-Ribazole 5'-phosphate → H+ + Phosphate + alpha-Ribazole  (cyrosol)

8. Adenosylcobalamin 5'-phosphate synthase (rxn03538), EC 2.7.8.26
   Adenosylcobinamide-GDP + alpha-Ribazole → GMP + Calomide  (cyrosol)
   Genes: unknown gene

9. precorrin-8X methylmutase (rxn04052), EC 5.4.1.2
   Cobalt-precorrin 8 ⇌ Cobyrinate  (cyrosol)

10. 5-Aminolevulinate hydro-lyase(adding 5-aminolevulinate and (rxn00029), EC 4.2.1.24
   2 5-Aminolevulinate → H+ + 2 H2O + Porphobilinogen  (cyrosol)

11. Porphobilinogen ammonia-lyase (polymerizing) (rxn00060), EC 2.5.1.61
   H2O + 4 Porphobilinogen → 4 NH3 + Hydroxymethylbilane  (cyrosol)

12. Hydroxymethylbilane hydro-lyase(cyclizing) (rxn02264), EC 4.2.1.75
   Hydroxymethylbilane → H2O + UroporphyrinogenIII  (cyrosol)
   Genes: unknown gene

13. S-Adenosyl-L-methionine:uroporphyrin-III C-methyltransferase (rxn02287), EC 2.1.1.107
   2 S-Adenosyl-L-methionine + UroporphyrinogenIII ⇌ 2 H+ + 2 S-Adenosyl-homocysteine + Precorrin 2  (cyrosol)

14. S-Adenosyl-L-methionine:precorrin-4 C20-methyltransferase (rxn02775), EC 2.1.1.130
   H+ + Precorrin 2 + S-Adenosyl-L-methionine ⇌ S-Adenosyl-homocysteine + Precorrin 3A  (cyrosol)

15. S-adenosyl-L-methionine:precorrin-4 C11 methyltransferase (rxn03514), EC 2.1.1.133
   S-Adenosyl-L-methionine + Precorrin 4 ⇌ H+ + S-Adenosyl-homocysteine + Precorrin 5  (cyrosol)

16. cobalt-precorrin-4 methyltransferase (rxn04048), EC 2.1.1.133
   S-Adenosyl-L-methionine + Cobalt-precorrin 4 ⇌ S-Adenosyl-homocysteine + Cobalt-precorrin 5  (cyrosol)

17. Uroporphyrinogen-III carboxy-lyase (rxn02288), EC 4.1.1.37
   4 H+ + UroporphyrinogenIII → 4 CO2 + CoproporphyrinogenIII  (cyrosol)
   Genes: unknown gene

18. Coproporphyrinogen:oxygen oxidoreductase(decarboxylating) (rxn02303), EC 1.3.3.3
   2 H+ + O2 + CoproporphyrinogenIII ⇌ 2 CO2 + 2 H2O + ProtoporphyrinogenIX  (cyrosol)

19. Protoporphyrinogen-IX:oxygen oxidoreductase (rxn02304), EC 1.3.3.4
   3 O2 + 2 ProtoporphyrinogenIX → 6 H2O + 2 Protoporphyrin  (cyrosol)
   Genes: unknown gene

20. (S)-4-Amino-5-oxopentanoate 4,5-aminomutase (rxn01629), EC 5.4.3.8
   5-Aminolevulinate ⇌ L-Glutamate1-semialdehyde  (cyrosol)

21. L-glutamate-semialdehyde: NADP+ (rxn06591), EC 1.2.1.70
   H+ + NADPH + L-Glutamyl-tRNA-Glu ⇌ NADP + L-Glutamate1-semialdehyde + tRNA-Glu  (cyrosol)

22. L-Glutamate:tRNA(Glu) ligase (AMP-forming) (rxn06937), EC 6.1.1.17
   H+ + ATP + L-Glutamate + tRNA-Glu → PPi + AMP + L-Glutamyl-tRNA-Glu  (cyrosol)

23. L-threonine-O-3-phosphate carboxy-lyase (rxn04385), EC 4.1.1.81
   H+ + L-Threonine phosphate → CO2 + (R)-1-Aminopropan-2-yl phosphate  (cyrosol)

24. Precorrin 8X 11,12-methylmutase (rxn03512), EC 5.4.1.2
   H+ + Precorrin 8 ⇌ Hydrogenobyrinate  (cyrosol)

25. ATP:cobinamide Cobeta-adenosyltransferase (rxn05029), EC 2.5.1.17
   ATP + Cobinamide → Adenosyl cobinamide + Triphosphate  (cyrosol)
   Genes: unknown gene

26. rxn04413, EC 2.7.1.156
   GTP + Adenosyl cobinamide ⇌ H+ + GDP + Adenosyl cobinamide phosphate  (cyrosol)

27. Adenosyl cobinamide phosphate guanyltransferase (rxn03537), EC 2.7.7.62
   H+ + GTP + Adenosyl cobinamide phosphate ⇌ PPi + Adenosylcobinamide-GDP  (cyrosol)

28. Adenosyl cobinamide kinase (rxn03536), EC 2.7.1.156
   ATP + Adenosyl cobinamide ⇌ H+ + ADP + Adenosyl cobinamide phosphate  (cyrosol)

29. rxn04160, EC 1.18.-.-
   ADP + Phosphate + Chlorophyllide → ATP + Protochlorophyllide  (cyrosol)
   Genes: unknown gene

30. Chlorophyllide-a:NADP+ 7,8-oxidoreductase (rxn02716), EC 1.3.1.33
   2 H+ + NADPH + Protochlorophyllide → NADP + Chlorophyllide  (cyrosol)
   Genes: unknown gene